thiamine salvage II in Acinetobacter baylyi ADP1
Subsystem of Published model iAbaylyiV4, a genome-scale metabolic model of Acinetobacter baylyi ADP1. It holds 1 reaction and 1 gene.
The model file names no subsystems; reactions are grouped by the subsystem or pathway that their identifiers have in BiGG, VMH, KEGG or MetaCyc, so a group may be only a fragment of its pathway.

1. hydroxyethylthiazole kinase
   atp + 4-methyl-5-(beta-hydroxyethyl)thiazole ⇌ adp + 4-methyl-5-(beta-hydroxyethyl)thiazole phosphate  (cytosol)
   Genes: thiM [ACIAD2011]